O-Antigen repeat unit biosynthesis - Salmonella enterica subsp. enterica serovar Schwarzengrund
KEGG pathway sew00542
Organism: Salmonella enterica subsp. enterica serovar Schwarzengrund (Prokaryotes > Bacteria > Enterobacteria > Salmonella)
Genes are placed on KEGG's reference pathway by orthology. The organism may not use every step.
Class: Metabolism > Glycan biosynthesis and metabolism

Genes
  wecA (SeSA_A4129): undecaprenyl-phosphate alpha-N-acetylglucosaminyl 1-phosphatetransferase [K02851; EC 2.7.8.33, 2.7.8.35]
